One subsystem of 1496.3066.PATRIC.KEGGprot.bhi (csbl/cdifficile_diet_interactions), a genome-scale metabolic model of an organism or community that the file does not name: 13 reactions and 35 genes.
The model file names no subsystems; reactions are grouped by the subsystem or pathway that their identifiers have in BiGG, VMH, KEGG or MetaCyc, so a group may be only a fragment of its pathway.
The model names genes by KEGG entries, such as cdf:CD630_32290. These are probably homologs, not this organism's own genes.

reaction | equation | compartment | EC | gene rule | PMID
(S)-2,3,4,5-tetrahydropyridine-2,6-dicarboxylate:NAD(P)+ oxidoreductase | NAD + tetrahydrodipicolinate ⇌ NADH + H+ + Dihydrodipicolinate | cytosol | 1.3.1.26 | cdf:CD630_32290 or cdf:CD630_32260 | -
(S)-2,3,4,5-tetrahydropyridine-2,6-dicarboxylate:NAD(P)+ oxidoreductase | NADP + tetrahydrodipicolinate ⇌ NADPH + H+ + Dihydrodipicolinate | cytosol | 1.3.1.26 | cdf:CD630_32290 or cdf:CD630_32260 | -
N-Succinyl-LL-2,6-diaminoheptanedioate amidohydrolase | N-Succinyl-L-2,6-diaminopimelate + H2O ⇌ Succinate + LL-2,6-Diaminopimelate | cytosol | 3.5.1.18 | jeh:EJN90_09380 or cdc:CD196_1852 or pub:SAR11_0462 or tli:Tlie_0019 or pdc:CDIF630_00257 or lacy:A4V08_35160 or puf:UFO1_1051 or cdf:CD630_02910 or plx:CW734_04390 | -
N6-Acetyl-LL-2,6-diaminoheptanedioate amidohydrolase | N-acetyl-LL-2,6-diaminopimelate + H2O ⇌ LL-2,6-Diaminopimelate + Acetate | cytosol | 3.5.1.47 | cdf:CD630_32210 | -
DAPE | LL-2,6-Diaminopimelate ⇌ meso-2,6-Diaminopimelate | cytosol | 5.1.1.7 | cdc:CD196_2430 | -
Udp-N-Acetylmuramoyl-L-Alanyl-D-Glutamate:(L)-Meso-2,6-Diaminoheptanedioate Gamma-Ligase (Adp-Forming) | meso-2,6-Diaminopimelate + UDP-N-acetylmuramoyl-L-alanyl-D-glutamate + ATP → UDP-N-acetylmuramoyl-L-alanyl-D-gamma-glutamyl-meso-2-6-diaminopimelate + ADP + Phosphate + H+ | cytosol | 6.3.2.13 | cdc:CD196_2505 | -
UDP-N-acetylmuramoyl-L-alanyl-D-glutamyl-meso-2,6-diaminopimeloyl-D-alanyl-D-alanine synthetase | Ala-Ala + UDP-N-acetylmuramoyl-L-alanyl-D-gamma-glutamyl-meso-2-6-diaminopimelate + ATP ⇌ UDP-N-acetylmuramoyl-L-alanyl-D-glutamyl-6-carboxy-L-lysyl-D-alanyl- D-alanine + ADP + Phosphate + H+ | cytosol | 6.3.2.10, 6.3.2.15 | thu:AC731_011185 or dsf:UWK_01734 or cdf:CD630_26550 or halk:CUU95_12670 | -
DAP-decarboxylase | H+ + meso-2,6-Diaminopimelate → CO2 + L-Lysine | cytosol | 4.1.1.20 | cdc:CD196_1917 or cdf:CD630_18080 or caer:CSV91_01285 | -
N6-(L-1,3-Dicarboxypropyl)-L-Lysine:Nad+ Oxidoreductase (L-Lysine-Forming) | Saccharopine + H2O + NAD ⇌ NADH + 2-Oxoglutarate + L-Lysine + H+ | cytosol | 1.5.1.7 | mana:MAMMFC1_02826 | -
2-Aminoadipic Aminotransferase | L-2-Aminoadipate + 2-Oxoglutarate ⇌ 2-Oxoadipate + L-Glutamate | cytosol | 2.6.1.39 | cck:Ccar_08480 or kbs:EPA93_25850 or roc:HF520_02675 or dgi:Desgi_0526 or aoe:Clos_1183 or dai:Desaci_2415 or cdrk:B9W14_12950 or pdc:CDIF630_02666 or cdf:CD630_36640 or mas:Mahau_2250 | -
N-Succinyl-L-2,6-Diaminoheptanedioate:2-Oxoglutarate Amino-Transferase | 2-Oxoglutarate + N-Succinyl-L-2,6-diaminopimelate ⇌ N-Succinyl-L-2-amino-6-oxopimelate + L-Glutamate | cytosol | 2.6.1.17 | cdc:CD196_1901 | -
Succinyl-Coa:2,3,4,5-Tetrahydropyridine-2,6-Dicarboxylate N-Succinyltransferase | H2O + Succinyl-CoA + tetrahydrodipicolinate ⇌ N-Succinyl-L-2-amino-6-oxopimelate + CoA | cytosol | 2.3.1.117 | cdf:CD630_32270 | -
Homocitrate Synthase | H2O + Acetyl-CoA + 2-Oxoglutarate → Homocitrate + CoA + H+ | cytosol | 2.3.3.14, 4.1.3.21 | cdf:CD630_08320 | -

Subsystem: Lysine biosynthesis